One subsystem of Path2Models BMID000000141957, a genome-scale metabolic model of Simkania negevensis (strain ATCC VR-1471 / Z): 32 reactions and 39 genes.
The model assigns no subsystems; reactions are grouped by the KEGG pathway of their KEGG reaction, so a group may be only a fragment of its pathway. Arrows are two-way because the pipeline did not curate directions.

1. L-serine hydro-lyase [adding 1-C-(indol-3-yl)glycerol 3-phosphate; L-tryptophan and glyceraldehyde-3-phosphate-forming], EC 4.2.1.20
   H2O + D-glyceraldehyde 3-phosphate + L-tryptophan zwitterion <-> L-serine + (1S,2R)-1-C-(indol-3-yl)glycerol 3-phosphate(2-)  (intracellular)
   Genes: SNE_A10210 or SNE_A10220 or MetaCyc_GHY3_1043_MONOMER or MetaCyc_GHY3_1044_MONOMER

2. (1S,2R)-1-C-(indol-3-yl)glycerol 3-phosphate D-glyceraldehyde-3-phosphate-lyase, EC 4.1.2.8, 4.2.1.20
   indole + D-glyceraldehyde 3-phosphate <-> (1S,2R)-1-C-(indol-3-yl)glycerol 3-phosphate(2-)  (intracellular)
   Genes: SNE_A10220 or MetaCyc_GHY3_1043_MONOMER or MetaCyc_GHY3_1044_MONOMER

3. 1-(2-Carboxyphenylamino)-1-deoxy-D-ribulose-5-phosphate carboxy-lyase(cyclizing), EC 4.1.1.48
   H(+) + 1-(2-carboxylatophenylamino)-1-deoxy-D-ribulose 5-phosphate(3-) <-> CO(2) + H2O + (1S,2R)-1-C-(indol-3-yl)glycerol 3-phosphate(2-)  (intracellular)
   Genes: SNE_A10190 or MetaCyc_GHY3_1041_MONOMER

4. prephenate hydro-lyase (decarboxylating; phenylpyruvate-forming), EC 1.3.1.12, 4.2.1.51, 4.2.1.91
   H(+) + prephenate <-> CO(2) + H2O + keto-phenylpyruvate  (intracellular)
   Genes: SNE_A11910

5. L-arogenate hydro-lyase (decarboxylating; L-phenylalanine-forming), EC 4.2.1.51, 4.2.1.91
   H(+) + L-arogenate(1-) <-> CO(2) + H2O + L-phenylalanine  (intracellular)
   Genes: SNE_A11910

6. Prephenate:NAD+ oxidoreductase(decarboxylating), EC 1.3.1.12, 1.3.1.43, 1.3.1.52
   prephenate + NAD(+) <-> NADH(2-) + CO(2) + 3-(4-hydroxyphenyl)pyruvate  (intracellular)
   Genes: SNE_A11970 or MetaCyc_GHY3_1219_MONOMER

7. L-tyrosine:2-oxoglutarate aminotransferase, EC 2.6.1.1, 2.6.1.5, 2.6.1.57, 2.6.1.9
   2-oxoglutarate + L-tyrosine zwitterion <-> 3-(4-hydroxyphenyl)pyruvate + L-glutamate  (intracellular)
   Genes: SNE_A00840 or MetaCyc_GHY3_86_MONOMER

8. Prephenate:NADP+ oxidoreductase(decarboxylating), EC 1.3.1.13, 1.3.1.43
   CO(2) + 3-(4-hydroxyphenyl)pyruvate + NADPH <-> NADP(+) + prephenate  (intracellular)
   Genes: SNE_A11970 or MetaCyc_GHY3_1219_MONOMER

9. Shikimate:NADP+ 3-oxidoreductase, EC 1.1.1.25, 1.1.1.282
   H(+) + NADPH + 3-Dehydroshikimate <-> NADP(+) + shikimate  (intracellular)
   Genes: SNE_A11980 or MetaCyc_GHY3_1220_MONOMER

10. L-arogenate:NADP+ oxidoreductase, EC 1.3.1.43, 1.3.1.78, 1.3.1.79
   CO(2) + NADPH + L-tyrosine zwitterion <-> NADP(+) + L-arogenate(1-)  (intracellular)
   Genes: MetaCyc_GHY3_1219_MONOMER

11. L-arogenate:NAD+ oxidoreductase, EC 1.3.1.43, 1.3.1.79
   NADH(2-) + CO(2) + L-tyrosine zwitterion <-> L-arogenate(1-) + NAD(+)  (intracellular)
   Genes: MetaCyc_GHY3_1219_MONOMER

12. L-arogenate:2-oxoglutarate aminotransferase, EC 2.6.1.79
   2-oxoglutarate + L-arogenate(1-) <-> prephenate + L-glutamate  (intracellular)

13. Chorismate pyruvate-lyase (amino-accepting), EC 4.1.3.27
   H(+) + anthranilate + pyruvate + L-glutamate <-> chorismate(2-) + L-glutamine zwitterion  (intracellular)
   Genes: SNE_A10160 or SNE_A10170 or MetaCyc_GHY3_1039_MONOMER or MetaCyc_GHY3_1038_MONOMER

14. 5-O-(1-Carboxyvinyl)-3-phosphoshikimate phosphate-lyase (chorismate-forming), EC 4.2.3.5
   chorismate(2-) + phosphate <-> 5-O-(1-carboxylatovinyl)-3-phosphonatoshikimate  (intracellular)
   Genes: SNE_A11870 or MetaCyc_GHY3_1209_MONOMER

15. Phosphoenolpyruvate:3-phosphoshikimate 5-O-(1-carboxyvinyl)-transferase, EC 2.5.1.19
   3-phosphoshikimate + phosphoenolpyruvate <-> 5-O-(1-carboxylatovinyl)-3-phosphonatoshikimate + phosphate  (intracellular)
   Genes: SNE_A11890 or MetaCyc_GHY3_1211_MONOMER

16. chorismate pyruvate-lyase (amino-accepting; anthranilate-forming), EC 4.1.3.27
   H(+) + anthranilate + H2O + pyruvate <-> NH4(+) + chorismate(2-)  (intracellular)
   Genes: SNE_A10160 or SNE_A10170

17. Chorismate pyruvatemutase, EC 5.4.99.5
   chorismate(2-) <-> prephenate  (intracellular)
   Genes: SNE_A02140 or SNE_A11910 or SNE_A11920 or MetaCyc_GHY3_217_MONOMER or MetaCyc_GHY3_1214_MONOMER

18. L-phenylalanine:NAD+ oxidoreductase (deaminating), EC 1.4.1.20, 1.4.1.9
   H2O + NAD(+) + L-phenylalanine <-> H(+) + NADH(2-) + NH4(+) + keto-phenylpyruvate  (intracellular)
   Genes: SNE_A00840

19. shikimate:NAD+ 3-oxidoreductase, EC 1.1.1.-, 1.1.1.25, 1.1.1.282
   H(+) + NADH(2-) + 3-Dehydroshikimate <-> shikimate + NAD(+)  (intracellular)
   Genes: SNE_A11980

20. ATP:shikimate 3-phosphotransferase, EC 2.7.1.71
   H(+) + 3-phosphoshikimate + ADP <-> ATP + shikimate  (intracellular)
   Genes: SNE_A11880 or MetaCyc_GHY3_1210_MONOMER

21. Shikimate:pyrroloquinoline-quinone 3-oxidoreductase, EC 1.1.5.8, 1.1.99.25
   3-Dehydroshikimate + pyrroloquinoline quinol(3-) <-> pyrroloquinoline quinone + shikimate  (intracellular)
   Genes: SNE_A11980

22. L-Phenylalanine:oxygen oxidoreductase (deaminating), EC 1.4.3.2
   H2O + dioxygen + L-phenylalanine <-> NH4(+) + keto-phenylpyruvate + hydrogen peroxide  (intracellular)
   Genes: SNE_A00840

23. L-Tyrosine:oxygen oxidoreductase (deaminating), EC 1.4.3.2
   H(+) + H2O + dioxygen + L-tyrosine zwitterion <-> H(+) + NH4(+) + 3-(4-hydroxyphenyl)pyruvate + hydrogen peroxide  (intracellular)
   Genes: SNE_A00840

24. L-tyrosine:pyruvate aminotransferase, EC 2.6.1.58
   pyruvate + L-tyrosine zwitterion <-> 3-(4-hydroxyphenyl)pyruvate + L-alanine zwitterion  (intracellular)
   Genes: SNE_A00840

25. L-phenylalanine:pyruvate aminotransferase, EC 2.6.1.58
   pyruvate + L-phenylalanine <-> keto-phenylpyruvate + L-alanine zwitterion  (intracellular)
   Genes: SNE_A00840

26. L-Phenylalanine:2-oxoglutarate aminotransferase, EC 2.6.1.1, 2.6.1.24, 2.6.1.42, 2.6.1.5, 2.6.1.57, 2.6.1.58, 2.6.1.60, 2.6.1.7, 2.6.1.9
   2-oxoglutarate + L-phenylalanine <-> keto-phenylpyruvate + L-glutamate  (intracellular)
   Genes: SNE_A00840 or MetaCyc_GHY3_86_MONOMER

27. L-serine hydro-lyase (adding indole; L-tryptophan-forming), EC 4.2.1.122, 4.2.1.20
   H2O + L-tryptophan zwitterion <-> indole + L-serine  (intracellular)
   Genes: SNE_A10210 or SNE_A10220 or MetaCyc_GHY3_1043_MONOMER or MetaCyc_GHY3_1044_MONOMER

28. Phosphoenolpyruvate:D-erythrose-4-phosphate C-(1-carboxyvinyl)transferase (phosphate hydrolysing, 2-carboxy-2-oxoethyl-forming), EC 2.5.1.54, 4.1.2.15
   H2O + D-erythrose 4-phosphate(2-) + phosphoenolpyruvate <-> 7-phospho-2-dehydro-3-deoxy-D-arabino-heptonate + phosphate  (intracellular)
   Genes: SNE_A10230 or SNE_A11930 or SNE_A14780 or MetaCyc_GHY3_1045_MONOMER or MetaCyc_GHY3_1215_MONOMER or MetaCyc_GHY3_1506_MONOMER

29. 2-Dehydro-3-deoxy-D-arabino-heptonate 7-phosphate phosphate-lyase (cyclyzing), EC 4.2.3.4, 4.6.1.3
   (-)-3-dehydroquinate + phosphate <-> 7-phospho-2-dehydro-3-deoxy-D-arabino-heptonate  (intracellular)
   Genes: SNE_A11900 or MetaCyc_GHY3_1212_MONOMER

30. N-(5-Phospho-D-ribosyl)anthranilate:pyrophosphate phosphoribosyl-transferase, EC 2.4.2.18
   anthranilate + 5-phosphoribosyl diphosphate <-> diphosphate(3-) + N-(5-phosphonato-beta-D-ribosyl)anthranilate  (intracellular)
   Genes: SNE_A10180 or MetaCyc_GHY3_1040_MONOMER

31. N-(5-Phospho-beta-D-ribosyl)anthranilate ketol-isomerase, EC 5.3.1.24
   N-(5-phosphonato-beta-D-ribosyl)anthranilate <-> 1-(2-carboxylatophenylamino)-1-deoxy-D-ribulose 5-phosphate(3-)  (intracellular)
   Genes: SNE_A10200 or MetaCyc_GHY3_1042_MONOMER

32. 3-Dehydroquinate hydro-lyase, EC 4.2.1.10
   H2O + 3-Dehydroshikimate <-> (-)-3-dehydroquinate  (intracellular)
   Genes: SNE_A11980 or MetaCyc_GHY3_1220_MONOMER

Genes: SNE_A10210, SNE_A10220, MetaCyc_GHY3_1043_MONOMER, MetaCyc_GHY3_1044_MONOMER, SNE_A00840, MetaCyc_GHY3_86_MONOMER, SNE_A10230, SNE_A11930, SNE_A14780, MetaCyc_GHY3_1045_MONOMER, MetaCyc_GHY3_1215_MONOMER, MetaCyc_GHY3_1506_MONOMER, SNE_A11870, MetaCyc_GHY3_1209_MONOMER, SNE_A10190, MetaCyc_GHY3_1041_MONOMER, SNE_A10200, MetaCyc_GHY3_1042_MONOMER, SNE_A10180, MetaCyc_GHY3_1040_MONOMER, SNE_A10160, SNE_A10170, MetaCyc_GHY3_1039_MONOMER, MetaCyc_GHY3_1038_MONOMER, SNE_A02140, SNE_A11910, SNE_A11920, MetaCyc_GHY3_217_MONOMER, MetaCyc_GHY3_1214_MONOMER, SNE_A11970, MetaCyc_GHY3_1219_MONOMER, SNE_A11890, MetaCyc_GHY3_1211_MONOMER, SNE_A11880, MetaCyc_GHY3_1210_MONOMER, SNE_A11980, MetaCyc_GHY3_1220_MONOMER, SNE_A11900, MetaCyc_GHY3_1212_MONOMER

Subsystem: Phenylalanine, tyrosine and tryptophan biosynthesis